# Glycine, serine and threonine metabolism - Fusobacterium animalis 4_8
KEGG pathway fus00260
Organism: Fusobacterium animalis 4_8 (Prokaryotes > Bacteria > Fusobacteriota > Fusobacterium)
Genes are placed on KEGG's reference pathway by orthology. The organism may not use every step.
Only part of this genome's gene assignments is listed here.
Class: Metabolism > Amino acid metabolism

Reactions
L-Homoserine => O-Phospho-L-homoserine. ATP + L-Homoserine <=> ADP + O-Phospho-L-homoserine (R01771, EC 2.7.1.39). Catalysed by homoserine kinase type II: HMPREF0409_00644.
